Lactobacillus plantarum strain Nizo2757 (Tjmoutinho/Lactobacillus): Reactions with no subsystem (part 2 of 2)
Organism: Lactiplantibacillus plantarum
279 reactions and 241 genes.

reaction | equation | compartment | EC | gene rule | PMID
12-methyl-3-oxo-tetra-decanoyl-ACP:NADP+ oxidoreductase | NADPH + H+ + 12-methyl-3-oxo-tetra-decanoyl-ACP → NADP + 12-methyl-3-hydroxy-tetra-decanoyl-ACP | cytosol | 1.1.1.0 | - | -
12-methyl-3-hydroxy-tetra-decanoyl-ACP hydro-lyase | 12-methyl-3-hydroxy-tetra-decanoyl-ACP → H2O + 12-methyl-trans-tetra-dec-2-enoyl-ACP | cytosol | 4.2.1.0 | - | -
12-methyl-trans-tetra-dec-2-enoyl-ACP:NAD+ oxidoreductase (A-specific) | NADH + H+ + 12-methyl-trans-tetra-dec-2-enoyl-ACP → NAD + 12-methyl-tetra-decanoyl-ACP | cytosol | 1.3.1.0 | 1590_._211_._peg_._35 | -
12-methyl-tetra-decanoyl-ACP:malonyl-[acyl-carrier-protein] C-acyltransferase (decarboxylating) | Malonyl-acyl-carrierprotein- + 12-methyl-tetra-decanoyl-ACP → CO2 + ACP + 14-methyl-3-oxo-hexa-decanoyl-ACP | cytosol | 2.3.1.0 | (1590_._211_._peg_._1401 or 1590_._211_._peg_._25) and 1590_._211_._peg_._29 | -
14-methyl-3-oxo-hexa-decanoyl-ACP:NADP+ oxidoreductase | NADPH + H+ + 14-methyl-3-oxo-hexa-decanoyl-ACP → NADP + 14-methyl-3-hydroxy-hexa-decanoyl-ACP | cytosol | 1.1.1.0 | - | -
14-methyl-3-hydroxy-hexa-decanoyl-ACP hydro-lyase | 14-methyl-3-hydroxy-hexa-decanoyl-ACP → H2O + 14-methyl-trans-hexa-dec-2-enoyl-ACP | cytosol | 4.2.1.0 | - | -
14-methyl-trans-hexa-dec-2-enoyl-ACP:NAD+ oxidoreductase (A-specific) | NADH + H+ + 14-methyl-trans-hexa-dec-2-enoyl-ACP → NAD + 14-methyl-hexa-decanoyl-ACP | cytosol | 1.3.1.0 | 1590_._211_._peg_._35 | -
DNA replication | → DNA replication | cytosol | - | (1590_._211_._peg_._2779 or 1590_._211_._peg_._422) and 1590_._211_._peg_._178 and 1590_._211_._peg_._179 and 1590_._211_._peg_._186 and 1590_._211_._peg_._2053 and 1590_._211_._peg_._211 and 1590_._211_._peg_._220 and 1590_._211_._peg_._221 and 1590_._211_._peg_._229 and 1590_._211_._peg_._2578 and 1590_._211_._peg_._2898 and 1590_._211_._peg_._3143 and 1590_._211_._peg_._415 and 1590_._211_._peg_._416 and 1590_._211_._peg_._419 and 1590_._211_._peg_._420 and 1590_._211_._peg_._732 and 1590_._211_._peg_._748 and 1590_._211_._peg_._802 | -
ATP:guanidinoethyyl-methyl-phosphate phosphotransferase | ATP + Guanidinoethyl methyl phosphate ⇌ ADP + H+ + N'-Phosphoguanidinoethyl methyl phosphate | cytosol | 2.7.3.7 | 1590_._211_._peg_._2549 | -
ATP:D-ribose-5-phosphate 1-phosphotransferase | ATP + H+ + ribose-5-phosphate ⇌ ADP + Ribose 1,5-bisphosphate | cytosol | 2.7.1.18 | 1590_._211_._peg_._2494 | -
isopentadecanoyl-lipoteichoic acid synthesis (n=24), linked, glucose substituted | 24 UDP-glucose + Isopentadecanoyllipoteichoic acid (n=24), linked, unsubstituted ⇌ 24 UDP + Isopentadecanoyllipoteichoic acid (n=24), linked, glucose substituted | cytosol | 2.4.1.52 | 1590_._211_._peg_._1521 or 1590_._211_._peg_._1523 or 1590_._211_._peg_._1524 or 1590_._211_._peg_._1525 or 1590_._211_._peg_._2361 | -
isohexadecanoyl-phosphatidate cytidylyltransferase | CTP + 1,2-diisohexadecanoyl-sn-glycerol 3-phosphate ⇌ PPi + H+ + CDP-1,2-diisohexadecanoylglycerol | cytosol | 2.7.7.41 | 1590_._211_._peg_._3016 | -
rxn03463 | CMP-N-acetylneuraminate + GT1a ⇌ CMP + H+ + GQ1 | cytosol | 2.4.99.8 | 1590_._211_._peg_._720 | -
Lactose galactohydrolase | H2O + LACT ⇌ D-Glucose + Galactose | cytosol | 3.2.1.108, 3.2.1.23 | 1590_._211_._peg_._887 or 1590_._211_._peg_._888 | -
Maltodextrin glucosidase (maltopentaose) | H2O + Maltopentaose ⇌ D-Glucose + Maltotetraose | cytosol | - | 1590_._211_._peg_._2082 or 1590_._211_._peg_._2085 or 1590_._211_._peg_._2101 | -
D-Glucose-1-phosphate:D-glucose-1-phosphate 6-phosphotransferase | 2 H+ + 2 Glucose-1-phosphate ⇌ D-Glucose + D-glucose-1,6-biphosphate | cytosol | 2.7.1.41 | 1590_._211_._peg_._642 | -
Maltodextrin glucosidase (maltohexaose) | H2O + Maltohexaose ⇌ D-Glucose + Maltopentaose | cytosol | - | 1590_._211_._peg_._2082 or 1590_._211_._peg_._2085 or 1590_._211_._peg_._2101 | -
Maltodextrin glucosidase (maltotetraose) | H2O + Maltotetraose ⇌ D-Glucose + Amylotriose | cytosol | - | 1590_._211_._peg_._2082 or 1590_._211_._peg_._2085 or 1590_._211_._peg_._2101 | -
D-glucose aldose-ketose-isomerase | D-Glucose ⇌ D-Fructose | cytosol | 5.3.1.5 | 1590_._211_._peg_._1950 | -
ATP:D-fructose 6-phosphotransferase | ATP + D-Fructose ⇌ ADP + H+ + D-fructose-6-phosphate | cytosol | 2.7.1.1, 2.7.1.4 | 1590_._211_._peg_._2090 or 1590_._211_._peg_._2685 | -
ITP:D-fructose-6-phosphate 1-phosphotransferase | ITP + D-fructose-6-phosphate ⇌ H+ + IDP + D-fructose-1,6-bisphosphate | cytosol | 2.7.1.11 | 1590_._211_._peg_._1506 or 1590_._211_._peg_._620 | -
UTP:D-fructose-6-phosphate 1-phosphotransferase | UTP + D-fructose-6-phosphate ⇌ UDP + H+ + D-fructose-1,6-bisphosphate | cytosol | 2.7.1.11 | 1590_._211_._peg_._1506 or 1590_._211_._peg_._620 | -
ADP:D-fructose-6-phosphate 1-phosphotransferase | ADP + D-fructose-6-phosphate ⇌ AMP + 2 H+ + D-fructose-1,6-bisphosphate | cytosol | 2.7.1.146 | 1590_._211_._peg_._1283 or 1590_._211_._peg_._2332 | -
CTP:D-fructose-6-phosphate 1-phosphotransferase | CTP + D-fructose-6-phosphate ⇌ H+ + CDP + D-fructose-1,6-bisphosphate | cytosol | 2.7.1.11 | 1590_._211_._peg_._1506 or 1590_._211_._peg_._620 | -
D-Mannitol-1-phosphate:NAD+ 5-oxidoreductase | NAD + D-mannitol-1-phosphate ⇌ NADH + H+ + D-fructose-6-phosphate | cytosol | 1.1.1.17 | 1590_._211_._peg_._626 or 1590_._211_._peg_._626 | -
D-mannose-6-phosphate aldose-ketose-isomerase | D-mannose-6-phosphate ⇌ D-fructose-6-phosphate | cytosol | 5.3.1.8 | 1590_._211_._peg_._2497 | -
D-glucose-6-phosphate aldose-ketose-isomerase | D-glucose-6-phosphate ⇌ D-fructose-6-phosphate | cytosol | 5.3.1.9 | 1590_._211_._peg_._1950 | -
Maltodextrin glucosidase (maltoheptaose) | H2O + Maltoheptaose ⇌ D-Glucose + Maltohexaose | cytosol | - | 1590_._211_._peg_._2082 or 1590_._211_._peg_._2085 or 1590_._211_._peg_._2101 | -
ATP:nucleoside-phosphate phosphotransferase | ATP + Nucleoside phosphate ⇌ ADP + NDP | cytosol | 2.7.4.4 | 1590_._211_._peg_._729 | -
myristoyl-lipoteichoic acid synthesis (n=24), unlinked, D-alanine substituted | 24 ATP + 24 D-Alanine + Myristoyllipoteichoic acid (n=24), linked, unsubstituted → 24 PPi + 24 AMP + 50 H+ + Myristoyllipoteichoic acid (n=24), linked, D-alanine substituted | cytosol | - | 1590_._211_._peg_._2986 | -
L-Serine hydro-lyase (adding homocysteine) | L-Serine + Homocysteine ⇌ H2O + Cystathionine | cytosol | 4.2.1.22 | 1590_._211_._peg_._645 or 1590_._211_._peg_._645 | -
CDP-diacylglycerol synthetase (n-C14:1) | CTP + 1,2-ditetradec-7-enoyl-sn-glycerol 3-phosphate ⇌ PPi + H+ + CDP-1,2-ditetradec-7-enoylglycerol | cytosol | 2.7.7.41 | 1590_._211_._peg_._3016 | -
NADH dehydrogenase (menaquinone-8 & 0 protons) | NADH + H+ + Menaquinone 8 → NAD + Menaquinol 8 | cytosol | 1.6.5.3 | 1590_._211_._peg_._543 | -
quinone reductase | NADH + H+ + 2-Demethylmenaquinone 8 ⇌ NAD + 2-Demethylmenaquinol 8 | cytosol | 1.6.5.2, 1.6.5.3 | 1590_._211_._peg_._543 | -
rxn03185 | CMP-N-acetylneuraminate + GD1a ⇌ CMP + H+ + GT1b | cytosol | 2.4.99.8 | 1590_._211_._peg_._720 | -
rxn02687 | NAD + (R)-Mandelate ⇌ NADH + H+ + Benzoylformate | cytosol | 1.1.1.379, 1.2.1.- | 1590_._211_._peg_._848 | -
ATP:sedoheptulose 1-phosphotransferase | ATP + Volemulose ⇌ ADP + Sedoheptulose 1-phosphate | cytosol | 2.7.1.3 | 1590_._211_._peg_._2047 | -
reduced-riboflavin:NAD+ oxidoreductase | NADH + 2 H+ + Riboflavin ⇌ NAD + Reduced riboflavin | cytosol | 1.5.1.30, 1.5.1.41 | 1590_._211_._peg_._717 | -
2-Acetolactate carboxy-lyase | H+ + ALCTT → CO2 + ACTN | cytosol | 4.1.1.5 | 1590_._211_._peg_._2996 | -
NAD kinase (dTTP) | NAD + TTP ⇌ NADP + H+ + dTDP | cytosol | 2.7.1.23 | 1590_._211_._peg_._2617 | -
methionyl aminopeptidase | H2O + gly-pro-L → Glycine + L-Proline | cytosol | - | 1590_._211_._peg_._646 or 1590_._211_._peg_._713 | -
isotetradecanoyl-phosphatidate cytidylyltransferase | CTP + 1,2-diisotetradecanoyl-sn-glycerol 3-phosphate ⇌ PPi + H+ + CDP-1,2-diisotetradecanoylglycerol | cytosol | 2.7.7.41 | 1590_._211_._peg_._3016 | -
lactate oxidation | L-Lactate + Ubiquinone-8 → Pyruvate + Ubiquinol-8 | cytosol | 1.1.2.3 | 1590_._211_._peg_._1357 or 1590_._211_._peg_._1763 or 1590_._211_._peg_._2403 or 1590_._211_._peg_._2467 or 1590_._211_._peg_._504 | -
2-Acetolactate pyruvate-lyase (carboxylating) | TPP + ALCTT ⇌ Pyruvate + 2-Hydroxyethyl-ThPP | cytosol | 2.2.1.6 | 1590_._211_._peg_._615 | -
Biuret amidohydrolase | H2O + H+ + Biuret ⇌ CO2 + NH3 + Urea | cytosol | 3.5.1.84 | 1590_._211_._peg_._1164 or 1590_._211_._peg_._2591 | -
D-ribose aldose-ketose-isomerase | D-Ribose ⇌ D-Ribulose | cytosol | 5.3.1.20 | 1590_._211_._peg_._12 | -
isopentadecanoyl-lipoteichoic acid synthesis (n=24), unlinked, D-alanine substituted | 24 ATP + 24 D-Alanine + Isopentadecanoyllipoteichoic acid (n=24), linked, unsubstituted → 24 PPi + 24 AMP + 48 H+ + Isopentadecanoyllipoteichoic acid (n=24), linked, D-alanine substituted | cytosol | - | 1590_._211_._peg_._2986 | -
14-methyl-trans-pentadec-2-enoyl-ACP:NAD+ oxidoreductase (A-specific) | NADH + H+ + 14-methyl-trans-pentadec-2-enoyl-ACP → NAD + 14-methyl-pentadecanoyl-ACP | cytosol | 1.3.1.0 | 1590_._211_._peg_._35 | -
Undecaprenyl-diphospho-N-acetylmuramoyl-(N-acetylglucosamine)- | ATP + NH3 + Undecaprenyl-diphospho-N-acetylmuramoyl-(N-acetylglucosamine)-L-alanyl-D-glutamyl-L-lysyl-D-alanyl-D-alanine → ADP + Phosphate + H+ + Undecaprenyl-diphospho-N-acetylmuramoyl-(N-acetylglucosamine)-L-alanyl-D-glutaminyl-L-lysyl-D-alanyl-D-alanine | cytosol | 6.3.1.2 | 1590_._211_._peg_._701 | -
10-methyl-trans-undec-2-enoyl-ACP:NAD+ oxidoreductase (A-specific) | NADH + H+ + 10-methyl-trans-undec-2-enoyl-ACP → NAD + 10-methyl-undecanoyl-ACP | cytosol | 1.3.1.0 | 1590_._211_._peg_._35 | -
10-methyl-undecanoyl-ACP:malonyl-[acyl-carrier-protein] C-acyltransferase (decarboxylating) | Malonyl-acyl-carrierprotein- + 10-methyl-undecanoyl-ACP → CO2 + ACP + 12-methyl-3-oxo-tridecanoyl-ACP | cytosol | 2.3.1.0 | (1590_._211_._peg_._1401 or 1590_._211_._peg_._25) and 1590_._211_._peg_._29 | -
6-methyl-trans-hept-2-enoyl-ACP:NAD+ oxidoreductase (A-specific) | NADH + H+ + 6-methyl-trans-hept-2-enoyl-ACP → NAD + 6-methyl-heptanoyl-ACP | cytosol | 1.3.1.0 | 1590_._211_._peg_._35 | -
6-methyl-heptanoyl-ACP:malonyl-[acyl-carrier-protein] C-acyltransferase (decarboxylating) | Malonyl-acyl-carrierprotein- + 6-methyl-heptanoyl-ACP → CO2 + ACP + 8-methyl-3-oxo-nonanoyl-ACP | cytosol | 2.3.1.0 | (1590_._211_._peg_._1401 or 1590_._211_._peg_._25) and 1590_._211_._peg_._29 | -
guanylate kinase (GMP:dATP) | H+ + dATP + GMP ⇌ GDP + dADP | cytosol | - | 1590_._211_._peg_._729 | -
rxn03282 | NAD + 5beta-Cholestane-3alpha,7alpha,26-triol ⇌ NADH + H+ + 3alpha,7alpha-Dihydroxy-5beta-cholestan-26-al | cytosol | 1.1.1.1 | 1590_._211_._peg_._20 or 1590_._211_._peg_._2285 or 1590_._211_._peg_._2293 or 1590_._211_._peg_._2326 or 1590_._211_._peg_._529 | -
Isomaltose 6-alpha-D-glucanohydrolase | H2O + Brachiose → 2 D-Glucose | cytosol | 3.2.1.10 | 1590_._211_._peg_._2082 or 1590_._211_._peg_._2085 or 1590_._211_._peg_._2101 | -
RNA transcription | → RNA transcription | cytosol | - | 1590_._211_._peg_._1226 and 1590_._211_._peg_._1257 and 1590_._211_._peg_._1258 and 1590_._211_._peg_._288 and 1590_._211_._peg_._3009 and 1590_._211_._peg_._413 and 1590_._211_._peg_._446 and 1590_._211_._peg_._447 and 1590_._211_._peg_._747 | -
N-Methylhexanamide amidohydrolase | H2O + N-Methylhexanamide ⇌ Methanamine + Hexanoate | cytosol | 3.5.1.39 | 1590_._211_._peg_._2420 | -
CDP-diacylglycerol synthetase (n-C12:0) | CTP + 1,2-didodecanoyl-sn-glycerol 3-phosphate ⇌ PPi + H+ + CDP-1,2-didodecanoylglycerol | cytosol | 2.7.7.41 | 1590_._211_._peg_._3016 | -
alpha-D-Hexose 1-phosphate 1,6-phosphomutase | alpha-D-Hexose 1-phosphate ⇌ alpha-D-Hexose 6-phosphate | cytosol | 5.4.2.2 | 1590_._211_._peg_._441 or 1590_._211_._peg_._471 | -
aldehyde dehydrogenase (aminoacetaldehyde, NAD) | H2O + NAD + Aminoacetaldehyde → NADH + Glycine + 2 H+ | cytosol | - | 1590_._211_._peg_._454 | -
isotetradecanoyl-lipoteichoic acid synthesis (n=24), unlinked, D-alanine substituted | 24 ATP + 24 D-Alanine + Isotetradecanoyllipoteichoic acid (n=24), linked, unsubstituted → 24 PPi + 24 AMP + 48 H+ + Isotetradecanoyllipoteichoic acid (n=24), linked, D-alanine substituted | cytosol | - | 1590_._211_._peg_._2986 | -
aminopeptidase | H2O + Ala-Leu → L-Alanine + L-Leucine | cytosol | 3.4.13.18 | 1590_._211_._peg_._646 or 1590_._211_._peg_._713 | -
Secondary_alcohol:NAD+ oxidoreductase | NAD + Secondary alcohol ⇌ NADH + H+ + Ketone | cytosol | 1.1.1.1 | 1590_._211_._peg_._20 or 1590_._211_._peg_._2285 or 1590_._211_._peg_._2293 or 1590_._211_._peg_._2326 or 1590_._211_._peg_._529 | -
myristoyl-lipoteichoic acid synthesis (n=24), linked, glucose substituted | 24 UDP-glucose + Myristoyllipoteichoic acid (n=24), linked, unsubstituted ⇌ 24 UDP + Myristoyllipoteichoic acid (n=24), linked, glucose substituted | cytosol | 2.4.1.52 | 1590_._211_._peg_._1521 or 1590_._211_._peg_._1523 or 1590_._211_._peg_._1524 or 1590_._211_._peg_._1525 or 1590_._211_._peg_._2361 | -
Protein biosynthesis | → Protein biosynthesis | cytosol | - | (1590_._211_._peg_._2070 or 1590_._211_._peg_._690) and (1590_._211_._peg_._2193 or 1590_._211_._peg_._621) and (1590_._211_._peg_._574 or 1590_._211_._peg_._88) and 1590_._211_._peg_._1187 and 1590_._211_._peg_._1212 and 1590_._211_._peg_._1213 and 1590_._211_._peg_._1225 and 1590_._211_._peg_._1227 and 1590_._211_._peg_._1228 and 1590_._211_._peg_._1232 and 1590_._211_._peg_._1233 and 1590_._211_._peg_._1234 and 1590_._211_._peg_._1235 and 1590_._211_._peg_._1236 and 1590_._211_._peg_._1237 and 1590_._211_._peg_._1238 and 1590_._211_._peg_._1239 and 1590_._211_._peg_._1240 and 1590_._211_._peg_._1241 and 1590_._211_._peg_._1242 and 1590_._211_._peg_._1243 and 1590_._211_._peg_._1244 and 1590_._211_._peg_._1245 and 1590_._211_._peg_._1246 and 1590_._211_._peg_._1247 and 1590_._211_._peg_._1248 and 1590_._211_._peg_._1249 and 1590_._211_._peg_._1250 and 1590_._211_._peg_._1251 and 1590_._211_._peg_._1254 and 1590_._211_._peg_._1255 and 1590_._211_._peg_._1307 and 1590_._211_._peg_._1517 and 1590_._211_._peg_._1632 and 1590_._211_._peg_._1751 and 1590_._211_._peg_._1756 and 1590_._211_._peg_._1820 and 1590_._211_._peg_._2064 and 1590_._211_._peg_._2065 and 1590_._211_._peg_._2075 and 1590_._211_._peg_._2076 and 1590_._211_._peg_._2201 and 1590_._211_._peg_._2438 and 1590_._211_._peg_._2446 and 1590_._211_._peg_._2835 and 1590_._211_._peg_._2859 and 1590_._211_._peg_._2860 and 1590_._211_._peg_._2894 and 1590_._211_._peg_._2895 and 1590_._211_._peg_._2897 and 1590_._211_._peg_._290 and 1590_._211_._peg_._291 and 1590_._211_._peg_._298 and 1590_._211_._peg_._3021 and 1590_._211_._peg_._305 and 1590_._211_._peg_._306 and 1590_._211_._peg_._3138 and 1590_._211_._peg_._3139 and 1590_._211_._peg_._3140 and 1590_._211_._peg_._414 and 1590_._211_._peg_._421 and 1590_._211_._peg_._423 and 1590_._211_._peg_._425 and 1590_._211_._peg_._710 and 1590_._211_._peg_._712 and 1590_._211_._peg_._733 and 1590_._211_._peg_._741 and 1590_._211_._peg_._752 and 1590_._211_._peg_._756 and 1590_._211_._peg_._800 and 1590_._211_._peg_._801 and 1590_._211_._peg_._947 and 1590_._211_._peg_._964 | -
aldehyde dehydrogenase (glyoxylate, NAD) | H2O + NAD + Glyoxalate ⇌ NADH + 2 H+ + Oxalate | cytosol | - | 1590_._211_._peg_._454 | -
CDP-diacylglycerol synthetase (n-C16:1) | CTP + 1,2-dihexadec-9-enoyl-sn-glycerol 3-phosphate ⇌ PPi + H+ + CDP-1,2-dihexadec-9-enoylglycerol | cytosol | 2.7.7.41 | 1590_._211_._peg_._3016 | -
anteisopentadecanoyl-phosphatidate cytidylyltransferase | CTP + 1,2-dianteisopentadecanoyl-sn-glycerol 3-phosphate ⇌ PPi + H+ + CDP-1,2-dianteisopentadecanoylglycerol | cytosol | 2.7.7.41 | 1590_._211_._peg_._3016 | -
palmitoyl-lipoteichoic acid synthesis (n=24), unlinked, D-alanine substituted | 24 ATP + 24 D-Alanine + Palmitoyllipoteichoic acid (n=24), linked, unsubstituted → 24 PPi + 24 AMP + 48 H+ + Palmitoyllipoteichoic acid (n=24), linked, D-alanine substituted | cytosol | - | 1590_._211_._peg_._2986 | -
isohexadecanoyl-lipoteichoic acid synthesis (n=24), unlinked, D-alanine substituted | 24 ATP + 24 D-Alanine + Isohexadecanoyllipoteichoic acid (n=24), linked, unsubstituted → 24 PPi + 24 AMP + 48 H+ + Isohexadecanoyllipoteichoic acid (n=24), linked, D-alanine substituted | cytosol | - | 1590_._211_._peg_._2986 | -
Maltodextrin glucosidase (dextrin) | 5 H2O + Dextrin → 6 D-Glucose | cytosol | - | 1590_._211_._peg_._2082 or 1590_._211_._peg_._2085 or 1590_._211_._peg_._2101 | -
anteisopentadecanoyl-lipoteichoic acid synthesis (n=24), linked, glucose substituted | 24 UDP-glucose + Anteisopentadecanoyllipoteichoic acid (n=24), linked, unsubstituted ⇌ 24 UDP + Anteisopentadecanoyllipoteichoic acid (n=24), linked, glucose substituted | cytosol | 2.4.1.52 | 1590_._211_._peg_._1521 or 1590_._211_._peg_._1523 or 1590_._211_._peg_._1524 or 1590_._211_._peg_._1525 or 1590_._211_._peg_._2361 | -
UDPglucosamine 4-epimerase | UDP-glucosamine ⇌ UDP-galactosamine | cytosol | 5.1.3.16 | 1590_._211_._peg_._2574 or 1590_._211_._peg_._782 or 1590_._211_._peg_._885 | -
Arbutin 6-phosphate glucohydrolase | H2O + Arbutin-6P ⇌ D-glucose-6-phosphate + Quinol | cytosol | 3.2.1.86 | 1590_._211_._peg_._1128 or 1590_._211_._peg_._1129 or 1590_._211_._peg_._2043 or 1590_._211_._peg_._2804 or 1590_._211_._peg_._2805 or 1590_._211_._peg_._2808 or 1590_._211_._peg_._342 or 1590_._211_._peg_._958 | -
trehalose 6-phosphate:phosphate b-D-glucosyltransferase | Phosphate + Trehalose 6-phosphate ⇌ D-glucose-6-phosphate + beta-D-Glucose 1-phosphate | cytosol | 2.4.1.216 | 1590_._211_._peg_._442 | -
6-phospho-beta-glucosidase | H2O + Salicin-6P → D-glucose-6-phosphate + Saligenin | cytosol | - | 1590_._211_._peg_._1128 or 1590_._211_._peg_._1129 or 1590_._211_._peg_._2043 or 1590_._211_._peg_._2804 or 1590_._211_._peg_._2805 or 1590_._211_._peg_._2808 or 1590_._211_._peg_._342 or 1590_._211_._peg_._958 | -
citrate oxaloacetate-lyase (forming acetate from the pro-S carboxymethyl group of citrate) | Citrate ⇌ Acetate + Oxaloacetate | cytosol | 4.1.3.6 | 1590_._211_._peg_._2397 or (1590_._211_._peg_._2396 or 1590_._211_._peg_._2531) or 1590_._211_._peg_._2398 | -
ATP:erythritol 4-phosphotransferase | ATP + Phycite ⇌ ADP + D-Erythritol 4-phosphate | cytosol | 2.7.1.27 | 1590_._211_._peg_._2556 or 1590_._211_._peg_._486 | -
3-Oxooctodecanoyl-ACP:malonyl-[acyl-carrier-protein] C-acyltransferase (decarboxylating) | hexadecanoyl-acp + Malonyl-acyl-carrierprotein- → CO2 + ACP + 3-Oxooctodecanoyl-ACP | cytosol | 2.3.1.0 | (1590_._211_._peg_._1401 or 1590_._211_._peg_._25) and 1590_._211_._peg_._29 | -
rxn04132 | H2O + 5-Hydroxyisourate → CO2 + H+ + (R)-Allantoin | cytosol | - | - | -
L-Lactate dehydrogenase (menaquinone) | L-Lactate + Menaquinone 8 → Pyruvate + Menaquinol 8 | cytosol | 1.1.2.3 | 1590_._211_._peg_._1357 or 1590_._211_._peg_._1763 or 1590_._211_._peg_._2403 or 1590_._211_._peg_._2467 or 1590_._211_._peg_._504 | -
anteisopentadecanoyl-lipoteichoic acid synthesis (n=24), unlinked, D-alanine substituted | 24 ATP + 24 D-Alanine + Anteisopentadecanoyllipoteichoic acid (n=24), linked, unsubstituted → 24 PPi + 24 AMP + 47 H+ + Anteisopentadecanoyllipoteichoic acid (n=24), linked, D-alanine substituted | cytosol | - | 1590_._211_._peg_._2986 | -
Se-Adenosylselenohomocysteine hydrolase | H2O + Se-Adenosylselenohomocysteine ⇌ Adenosine + Selenohomocysteine | cytosol | 3.3.1.1 | 1590_._211_._peg_._15 | -
L-Serine hydro-lyase (adding homocysteine) | L-Serine + Selenohomocysteine ⇌ H2O + Selenocystathionine | cytosol | 4.2.1.22 | 1590_._211_._peg_._645 | -
ATP:protein-L-histidine N(pi)-phosphotransferase | ATP + Protein histidine ⇌ ADP + H+ + Protein N-pros-phosphohistidine | cytosol | 2.7.13.1 | 1590_._211_._peg_._1275 or 1590_._211_._peg_._2222 or 1590_._211_._peg_._546 | -
isotetradecanoyl-lipoteichoic acid synthesis (n=24), linked, glucose substituted | 24 UDP-glucose + Isotetradecanoyllipoteichoic acid (n=24), linked, unsubstituted ⇌ 24 UDP + Isotetradecanoyllipoteichoic acid (n=24), linked, glucose substituted | cytosol | 2.4.1.52 | 1590_._211_._peg_._1521 or 1590_._211_._peg_._1523 or 1590_._211_._peg_._1524 or 1590_._211_._peg_._1525 or 1590_._211_._peg_._2361 | -
CDP-diacylglycerol synthetase (n-C18:1) | CTP + 1,2-dioctadec-11-enoyl-sn-glycerol 3-phosphate ⇌ PPi + H+ + CDP-1,2-dioctadec-11-enoylglycerol | cytosol | 2.7.7.41 | 1590_._211_._peg_._3016 | -
rxn06750 | CMP-N-acetylneuraminate + GM2 ⇌ CMP + H+ + GD2 | cytosol | 2.4.99.8 | 1590_._211_._peg_._720 | -
CDP-diacylglycerol synthetase (n-C16:0) | CTP + 1,2-dihexadecanoyl-sn-glycerol 3-phosphate ⇌ PPi + H+ + CDP-1,2-dihexadecanoylglycerol | cytosol | 2.7.7.41 | 1590_._211_._peg_._3016 | -
PPTT | Isopentenyldiphosphate + pendp → PPi + H+ + all-trans-Hexaprenyl diphosphate | cytosol | 2.5.1.-, 2.5.1.33 | (1590_._211_._peg_._1224 or 1590_._211_._peg_._3151) or 1590_._211_._peg_._1223 | -
trans-hexaprenyltranstransferase | Isopentenyldiphosphate + all-trans-Hexaprenyl diphosphate → PPi + H+ + all-trans-Heptaprenyl diphosphate | cytosol | 2.5.1.-, 2.5.1.30 | (1590_._211_._peg_._1224 or 1590_._211_._peg_._3151) and 1590_._211_._peg_._1223 | -
rxn12008 | Isopentenyldiphosphate + all-trans-Heptaprenyl diphosphate → PPi + H+ + Farnesylfarnesylgeraniol | cytosol | 2.5.1.- | - | -
4-methyl-trans-pent-2-enoyl-ACP:NAD+ oxidoreductase (A-specific) | NADH + H+ + 4-methyl-trans-pent-2-enoyl-ACP → NAD + 4-methyl-pentanoyl-ACP | cytosol | 1.3.1.0 | 1590_._211_._peg_._35 | -
4-methyl-pentanoyl-ACP:malonyl-[acyl-carrier-protein] C-acyltransferase (decarboxylating) | Malonyl-acyl-carrierprotein- + 4-methyl-pentanoyl-ACP → CO2 + ACP + 6-methyl-3-oxo-heptanoyl-ACP | cytosol | 2.3.1.0 | (1590_._211_._peg_._1401 or 1590_._211_._peg_._25) and 1590_._211_._peg_._29 | -
12-methyl-trans-tridec-2-enoyl-ACP:NAD+ oxidoreductase (A-specific) | NADH + H+ + 12-methyl-trans-tridec-2-enoyl-ACP → NAD + 12-methyl-tridecanoyl-ACP | cytosol | 1.3.1.0 | 1590_._211_._peg_._35 | -
12-methyl-tridecanoyl-ACP:malonyl-[acyl-carrier-protein] C-acyltransferase (decarboxylating) | Malonyl-acyl-carrierprotein- + 12-methyl-tridecanoyl-ACP → CO2 + ACP + 14-methyl-3-oxo-pentadecanoyl-ACP | cytosol | 2.3.1.0 | (1590_._211_._peg_._1401 or 1590_._211_._peg_._25) and 1590_._211_._peg_._29 | -
[Protein]-L-serine epimerase | Protein serine ⇌ [Protein]-D-serine | cytosol | 5.1.1.16 | 1590_._211_._peg_._1299 | -
ADP:D-ribose-5-phosphate adenylyltransferase | ADP + ribose-5-phosphate ⇌ Phosphate + ADPribose | cytosol | 2.7.7.35 | 1590_._211_._peg_._1355 | -
CMP-N-acetylneuraminate:alpha-N-acetylneuraminyl-2,3-beta-D-galactoside alpha-2,8-N-acetylneuraminyltransferase | CMP-N-acetylneuraminate + alpha-N-Acetylneuraminyl-2,3-beta-D-galactosyl-R ⇌ CMP + H+ + alpha-N-Acetylneuraminyl-2,8-alpha-N-acetylneuraminyl-2,3-beta-D- galactosyl-R | cytosol | 2.4.99.8 | 1590_._211_._peg_._720 | -
isohexadecanoyl-lipoteichoic acid synthesis (n=24), linked, glucose substituted | 24 UDP-glucose + Isohexadecanoyllipoteichoic acid (n=24), linked, unsubstituted ⇌ 24 UDP + Isohexadecanoyllipoteichoic acid (n=24), linked, glucose substituted | cytosol | 2.4.1.52 | 1590_._211_._peg_._1521 or 1590_._211_._peg_._1523 or 1590_._211_._peg_._1524 or 1590_._211_._peg_._1525 or 1590_._211_._peg_._2361 | -
Lysolecithin 2,3-acylmutase | 3-Lysolecithin ⇌ 2-Lysolecithin | cytosol | 5.4.1.1 | 1590_._211_._peg_._1743 | -
ADP:alpha-D-aldose-1-phosphate adenylyltransferase | ADP + beta-L-Aldose 1-phosphate ⇌ Phosphate + H+ + ADP-aldose | cytosol | 2.7.7.36 | 1590_._211_._peg_._1623 | -
isopentadecanoyl-phosphatidate cytidylyltransferase | CTP + 1,2-diisopentadecanoyl-sn-glycerol 3-phosphate ⇌ PPi + H+ + CDP-1,2-diisopentadecanoylglycerol | cytosol | 2.7.7.41 | 1590_._211_._peg_._3016 | -
Dihydrolipoamide:NAD+ oxidoreductase | NAD + Dihydrolipoamide ⇌ NADH + H+ + Lipoamide | cytosol | 1.8.1.4 | 1590_._211_._peg_._1160 | -
6-phospho-beta-D-glucosyl-(1->4)-D-glucose 6-phosphoglucohydrolase | H2O + cellobiose 6-phoshate → D-Glucose + D-glucose-6-phosphate | cytosol | 3.2.1.86 | (1590_._211_._peg_._1128 or 1590_._211_._peg_._1129 or 1590_._211_._peg_._2043 or 1590_._211_._peg_._2804 or 1590_._211_._peg_._2805 or 1590_._211_._peg_._2808 or 1590_._211_._peg_._342 or 1590_._211_._peg_._958) or (1590_._211_._peg_._1128 or 1590_._211_._peg_._1129 or 1590_._211_._peg_._2043 or 1590_._211_._peg_._2804 or 1590_._211_._peg_._2805 or 1590_._211_._peg_._2808 or 1590_._211_._peg_._342 or 1590_._211_._peg_._958) | -
8-methyl-trans-non-2-enoyl-ACP:NAD+ oxidoreductase (A-specific) | NADH + H+ + 8-methyl-trans-non-2-enoyl-ACP → NAD + 8-methyl-nonanoyl-ACP | cytosol | 1.3.1.0 | 1590_._211_._peg_._35 | -
8-methyl-nonanoyl-ACP:malonyl-[acyl-carrier-protein] C-acyltransferase (decarboxylating) | Malonyl-acyl-carrierprotein- + 8-methyl-nonanoyl-ACP → CO2 + ACP + 10-methyl-3-oxo-undecanoyl-ACP | cytosol | 2.3.1.0 | (1590_._211_._peg_._1401 or 1590_._211_._peg_._25) and 1590_._211_._peg_._29 | -
Undecaprenyl-diphospho-N-acetylmuramoyl-(N-acetylglucosamine)- | ATP + NH3 + Undecaprenyl-diphospho-N-acetylmuramoyl--N-acetylglucosamine-L-ala-D-glu-meso-2-6-diaminopimeloyl-D-ala-D-ala → ADP + Phosphate + H+ + Undecaprenyl-diphospho-N-acetylmuramoyl-(N-acetylglucosamine)-L-alanyl-D-glutaminyl-meso-2,6-diaminopimeloyl-D-alanyl-D-alanine | cytosol | 6.3.1.2 | 1590_._211_._peg_._701 | -
adenylate kinase (Inorganic triphosphate) | AMP + Triphosphate ⇌ ADP + PPi | cytosol | - | 1590_._211_._peg_._1230 | -
rxn04133 | H2O + 5-Hydroxyisourate → CO2 + H+ + Allantoin | cytosol | - | - | -
Acetamide amidohydrolase | H2O + Acetamide → NH3 + Acetate | cytosol | 3.5.1.4 | 1590_._211_._peg_._965 | -
hydrogen peroxide reductase (thioredoxin) | H2O2 + trdrd → 2 H2O + trdox | cytosol | 1.11.1.- | Thioredoxin or Thioredoxin or Thioredoxin | -
trans-Octodec-2-enoyl-ACP:NAD+ oxidoreductase (A-specific) | NADH + H+ + trans-Octodec-2-enoyl-ACP → NAD + Octodecanoyl-ACP | cytosol | 1.3.1.0 | 1590_._211_._peg_._35 | -
rxn06759 | CMP-N-acetylneuraminate + GM1 ⇌ CMP + H+ + GD1b | cytosol | 2.4.99.8 | 1590_._211_._peg_._720 | -
CDP-diacylglycerol synthetase (n-C14:0) | CTP + 1,2-ditetradecanoyl-sn-glycerol 3-phosphate ⇌ PPi + H+ + CDP-1,2-ditetradecanoylglycerol | cytosol | 2.7.7.41 | 1590_._211_._peg_._3016 | -
2-dehydropantoate formaldehyde-lyase (3-methyl-2-oxobutanoate-forming) | 2-Dehydropantoate ⇌ Formaldehyde + 3-Methyl-2-oxobutanoate | cytosol | 2.1.2.11, 4.1.2.12 | 1590_._211_._peg_._1076 | -
formaldehyde:NAD+ oxidoreductase (mycothiol-formylating) | NAD + Formaldehyde + Mycothiol ⇌ NADH + H+ + S-Formylmycothiol | cytosol | 1.2.1.-, 1.2.1.66 | 1590_._211_._peg_._848 | -
rxn11584 | H2O + Aryl dialkyl phosphate ⇌ H+ + Phenol + Dialkyl phosphate | cytosol | 3.1.8.1 | 1590_._211_._peg_._2572 | -
2-octaprenylphenol hydroxylase | O2 + 2 2-Octaprenylphenol → 2 2-Octaprenyl-6-hydroxyphenol | cytosol | - | - | -
2-octaprenyl-6-methoxyphenol hydroxylase | O2 + 2-Octaprenyl-6-methoxyphenol → H2O + 2-Octaprenyl-6-methoxy-1,4-benzoquinone | cytosol | - | - | -
TECA4S | H2O + 30 UDP-glucose + 30 UDP-N-acetyl-D-galactosamine → 30 UDP + 30 H+ + 30 UMP + tcam | cytosol | - | - | -
Lysophospholipase L2 (2-acylglycerophosphoethanolamine, n-C18:0) | H+ + Glycerophosphoethanolamine + ocdca → H2O + 2-Acyl-sn-glycero-3-phosphoethanolamine (n-C18:0) | cytosol | 3.1.1.5 | - | -
Phospholipase A1 (phosphatidylethanolamine, n-C18:0) (periplasm) | H+ + ocdca + 2-Acyl-sn-glycero-3-phosphoethanolamine (n-C18:0) → H2O + phosphatidylethanolamine dioctadecanoyl | cytosol | 3.1.1.32 | - | -
Lysophospholipase L1 (2-acylglycerophosphoglycerol, n-C18:0) (periplasm) | H+ + ocdca + Glycerophosphoglycerol → H2O + 1-Acyl-sn-glycero-3-phosphoglycerol octadecanoyl | cytosol | 3.1.1.5 | - | -
Phospholipase A2 (phosphatidylglycerol, n-C18:0) (periplasm) | H+ + ocdca + 1-Acyl-sn-glycero-3-phosphoglycerol octadecanoyl → H2O + Phosphatidylglycerol dioctadecanoyl | cytosol | 3.1.1.4 | - | -
stearoyl-cardiolipin synthase | 2 Phosphatidylglycerol dioctadecanoyl → Glycerol + Stearoylcardiolipin (B. subtilis) | cytosol | - | - | -
CDP-glycerol:poly(glycerophosphate) glycerophosphotransferase | 45 CDPglycerol + N-Acetyl-beta-D-mannosaminyl-1,4-N-acetyl-D- glucosaminyldiphosphoundecaprenol → 45 CMP + 45 H+ + Prenol-45n teichoic acid | cytosol | 2.7.8.12 | - | -
Poly(glycerol-phosphate) alpha-glucosyltransferase | 45 UDP-glucose + Prenol-45n teichoic acid ⇌ 45 UDP + Prenol-45n teichoic acid-glucose substituted | cytosol | 2.4.1.52 | 1590_._211_._peg_._1521 or 1590_._211_._peg_._1523 or 1590_._211_._peg_._1524 or 1590_._211_._peg_._1525 or 1590_._211_._peg_._2361 | -
D-alanine-poly(phosphoribitol) ligase | 45 ATP + 45 D-Alanine + Prenol-45n teichoic acid → 45 PPi + 45 AMP + 90 H+ + Prenol-45n teichoic acid-alanine substituted | cytosol | 6.1.1.13 | 1590_._211_._peg_._2986 and 1590_._211_._peg_._2988 and 1590_._211_._peg_._2989 | -
Adenosine 3',5'-bisphosphate 3'-phosphohydrolase | H2O + Adenosine 3-5-bisphosphate → Phosphate + AMP | cytosol | 3.1.3.7 | - | -
Squalene epoxidase, endoplasmic reticular (NAD) | H2O + NAD + Squalene 2,3-oxide → NADH + O2 + H+ + Supraene | cytosol | - | - | -
Methyltransferase | S-Adenosyl-L-methionine + Tetrahydropteroyltri-L-glutamate → S-Adenosyl-homocysteine + H+ + 5-Methyltetrahydropteroyltri-L-glutamate | cytosol | 2.1.1.- | 1590_._211_._peg_._1620 or 1590_._211_._peg_._191 | -
S-Adenosyl-L-methionine:unsaturated-phospholipid methyltransferase (methenylating) | S-Adenosyl-L-methionine + Phospholipid olefinic fatty acid ⇌ S-Adenosyl-homocysteine + H+ + Phospholipid methylene fatty acid | cytosol | 2.1.1.16 | 1590_._211_._peg_._2387 | -
S-adenosylmethione:2-demthylmenaquinone methyltransferase (menaquinone 7) | S-Adenosyl-homocysteine + H+ + Menaquinone 7 → S-Adenosyl-L-methionine + 2dmmq7 | cytosol | - | - | -
1,4-dihydroxy-2-naphthoate octaprenyltransferase | NADH + CO2 + PPi + H+ + 2dmmq7 → NAD + 1-4-Dihydroxy-2-naphthoate + all-trans-Heptaprenyl diphosphate | cytosol | - | - | -
ADP:alpha-D-aldose-1-phosphate adenylyltransferase | ADP + Glucose-1-phosphate ⇌ Phosphate + ADPglucose | cytosol | 2.7.7.36 | 1590_._211_._peg_._1623 | -
glycogen synthase (ADPGlc) | ADPglucose + glycogen(n-1) ⇌ ADP + Glycogen | cytosol | 2.4.1.21 | 1590_._211_._peg_._436 | -
1,4-alpha-glucan-branching enzyme | Phosphate + Glycogen ⇌ Glucose-1-phosphate + glycogen(n-1) | cytosol | - | 1590_._211_._peg_._437 | -
biotin-carboxyl-carrier-protein:carbon-dioxide ligase (ADP-forming) | ATP + H2CO3 + Holo-[carboxylase] ⇌ ADP + Phosphate + H+ + Carboxybiotin-carboxyl-carrier protein | cytosol | 6.3.4.14 | (1590_._211_._peg_._1403 or 1590_._211_._peg_._32) and (1590_._211_._peg_._1901 or 1590_._211_._peg_._521) | -
Acetyl-CoA:carbon-dioxide ligase (ADP-forming) | Acetyl-CoA + Carboxybiotin-carboxyl-carrier protein → Malonyl-CoA + Holo-[carboxylase] | cytosol | 6.4.1.2 | (1590_._211_._peg_._1404 or 1590_._211_._peg_._33) and (1590_._211_._peg_._1405 or 1590_._211_._peg_._34) | -